Generated by homology with MetaCyc database (JunGeng/Microbiota-D3): superpathway of fermentation (Chlamydomonas reinhardtii)
Organism: an organism or community that the file does not name
4 reactions and 6 genes.

reaction | equation | compartment | EC | gene rule | PMID
ALCOHOL-DEHYDROG-RXN: alcohol dehydrogenase;ethanol dehydrogenase;NAD-dependent alcohol dehydrogenase;ethanol:NAD+ oxidoreductase | ethanol + NAD+ ⇌ acetaldehyde + NADH + H+ | system | 1.1.1.1 | WP_011374088.1 or WP_076632138.1 | -
ACETALD-DEHYDROG-RXN: acetaldehyde dehydrogenase (acylating);acetaldehyde dehydrogenase (acetylating);acylating aldehyde dehydrogenase | acetaldehyde + coenzyme A + NAD+ ⇌ acetyl-CoA + NADH + H+ | system | 1.2.1.10 | WP_011374088.1 | -
PHOSACETYLTRANS-RXN: phosphate acetyltransferase;phosphotransacetylase | acetyl-CoA + phosphate ⇌ acetyl phosphate + coenzyme A | system | 2.3.1.8 | WP_056947193.1 | -
ACETATEKIN-RXN: acetate kinase | acetate + ATP ⇌ acetyl phosphate + ADP | system | 2.7.2.1 | WP_011374993.1 or WP_056947516.1 or WP_076632445.1 | -

Genes: WP_011374088.1, WP_076632138.1, WP_011374993.1, WP_056947516.1, WP_076632445.1, WP_056947193.1